HOT1A3_Union_nogap_model_SEED_model (wosnat/HOT1A3-model): ubiquinol-9 biosynthesis (prokaryotic)
Organism: an organism or community that the file does not name
3 reactions and 3 genes.
The model file names no subsystems; reactions are grouped by the subsystem or pathway that their identifiers have in BiGG, VMH, KEGG or MetaCyc, so a group may be only a fragment of its pathway.

- H+ + Nonaprenyl-4-hydroxybenzoate => CO2 + 2-nonaprenylphenol in the cytosol_0. Phenylacrylic acid decarboxylase (EC 4.1.1.-, 4.1.1.98), encoded by ACZ81_RS17430.
- S-Adenosyl-L-methionine + 2-nonaprenyl-6-hydroxyphenol <=> S-Adenosyl-homocysteine + H+ + 2-methoxy-6-(all-trans-nonaprenyl)phenol in the cytosol_0. RXN-9240 (EC 2.1.1.222), encoded by ACZ81_RS18250 or ACZ81_RS10695.
- S-Adenosyl-L-methionine + 3-demethylubiquinol-9 <=> S-Adenosyl-homocysteine + H+ + 2,3-dimethoxy-5-methyl-6-[(2E,6E,10E,14E,18E,22E,26E,30E)-3,7,11,15,19,23,27,31,35-nonamethylhexatriaconta-2,6,10,14,18,22,26,30,34-nonaen-1-yl]benzene-1,4-diol in the cytosol_0. 3 Demethylubiquinone 9 3 O methyltransferase (EC 2.1.1.64), encoded by ACZ81_RS10695 or ACZ81_RS18250.